A KEGG organism pathway
Organism: Coccomyxa subellipsoidea (Eukaryotes > Plants > Green algae > Trebouxiophyceae) (part 2 of 4)
Derived from the reference map by orthology, which does not show that the pathway is active here.

Reaction sequence 16
1) Dimethylallyl diphosphate + Isopentenyl diphosphate <=> Geranyl diphosphate. Dimethylallyl diphosphate + Isopentenyl diphosphate <=> Diphosphate + Geranyl diphosphate (R01658, EC 2.5.1.1). Catalysed by farnesyl diphosphate synthase: COCSUDRAFT_22862; geranylgeranyl diphosphate synthase, type II: COCSUDRAFT_12737; geranyl diphosphate synthase: COCSUDRAFT_52062.
2) Geranyl diphosphate + Isopentenyl diphosphate <=> trans,trans-Farnesyl diphosphate. Geranyl diphosphate + Isopentenyl diphosphate <=> Diphosphate + trans,trans-Farnesyl diphosphate (R02003, EC 2.5.1.10). Catalysed by farnesyl diphosphate synthase: COCSUDRAFT_22862; geranylgeranyl diphosphate synthase, type II: COCSUDRAFT_12737.
3) trans,trans-Farnesyl diphosphate + Isopentenyl diphosphate <=> Geranylgeranyl diphosphate. trans,trans-Farnesyl diphosphate + Isopentenyl diphosphate <=> Diphosphate + Geranylgeranyl diphosphate (R02061, EC 2.5.1.29). Catalysed by geranylgeranyl diphosphate synthase, type II: COCSUDRAFT_12737.

Reaction sequence 17
1) Chorismate <=> Prephenate (R01715, EC 5.4.99.5). Catalysed by chorismate mutase: COCSUDRAFT_23610.
2) Prephenate <=> L-Arogenate. Oxaloacetate + L-Arogenate <=> L-Aspartate + Prephenate (R01731, EC 2.6.1.78). Catalysed by bifunctional aspartate aminotransferase and glutamate/aspartate-prephenate aminotransferase: COCSUDRAFT_66020.
3) L-Arogenate <=> L-Tyrosine. L-Arogenate + NADP+ <=> L-Tyrosine + CO2 + NADPH + H+ (R00733, EC 1.3.1.78). Catalysed by arogenate dehydrogenase (NADP+), plant: COCSUDRAFT_14797.

Reaction sequence 18
1) L-Serine <=> O-Acetyl-L-serine. L-Serine + Acetyl-CoA <=> O-Acetyl-L-serine + CoA (R00586, EC 2.3.1.30). Catalysed by serine O-acetyltransferase: COCSUDRAFT_13649, COCSUDRAFT_52176.
2) O-Acetyl-L-serine + Hydrogen sulfide <=> L-Cysteine. O-Acetyl-L-serine + Hydrogen sulfide <=> L-Cysteine + Acetate (R00897, EC 2.5.1.47). Catalysed by cysteine synthase: COCSUDRAFT_35350, COCSUDRAFT_48389, COCSUDRAFT_65155, COCSUDRAFT_67293.

Reaction sequence 19
1) Homogentisate + all-trans-Nonaprenyl diphosphate <=> 2-Methyl-6-solanyl-1,4-benzoquinol. Homogentisate + all-trans-Nonaprenyl diphosphate <=> 2-Methyl-6-solanyl-1,4-benzoquinol + Diphosphate + CO2 (R08782, EC 2.5.1.117). Catalysed by homogentisate solanesyltransferase: COCSUDRAFT_15913.
2) 2-Methyl-6-solanyl-1,4-benzoquinol <=> Plastoquinol-9. S-Adenosyl-L-methionine + 2-Methyl-6-solanyl-1,4-benzoquinol <=> S-Adenosyl-L-homocysteine + Plastoquinol-9 (R10709, EC 2.1.1.295). Catalysed by MPBQ/MSBQ methyltransferase: COCSUDRAFT_12124; MPBQ/MSBQ methyltransferase: COCSUDRAFT_58884.

Reaction sequence 20 (genes listed for only part of it)
1) (9Z,12Z,15Z)-Octadecatrienoic acid <=> 13(S)-HPOT. (9Z,12Z,15Z)-Octadecatrienoic acid + Oxygen <=> 13(S)-HPOT (R07869, EC 1.13.11.12). Catalysed by lipoxygenase: COCSUDRAFT_31564, COCSUDRAFT_67878.
2) 13(S)-HPOT <=> (9Z,15Z)-(13S)-12,13-Epoxyoctadeca-9,11,15-trienoic acid. Reaction R07863. No gene is listed for this step.
3) (9Z,15Z)-(13S)-12,13-Epoxyoctadeca-9,11,15-trienoic acid <=> (9S,13S,15Z)-12-Oxophyto-10,15-dienoate. Reaction R03402. No gene is listed for this step.
4) (9S,13S,15Z)-12-Oxophyto-10,15-dienoate <=> (9S,13S,15Z)-12-Oxo-10,11-dihydrophyto-15-enoate. (9S,13S,15Z)-12-Oxo-10,11-dihydrophyto-15-enoate + NADP+ <=> (9S,13S,15Z)-12-Oxophyto-10,15-dienoate + NADPH + H+ (R03401, EC 1.3.1.42). Catalysed by 12-oxophytodienoic acid reductase: COCSUDRAFT_25019, COCSUDRAFT_54132.
5) (9S,13S,15Z)-12-Oxo-10,11-dihydrophyto-15-enoate <=> OPC8-CoA. Reaction R07887. No gene is listed for this step.
6) OPC8-CoA <=> trans-2-Enoyl-OPC8-CoA. OPC8-CoA + FAD <=> trans-2-Enoyl-OPC8-CoA + FADH2 (R07888, EC 1.3.3.6). Catalysed by acyl-CoA oxidase: COCSUDRAFT_37437, COCSUDRAFT_52469, COCSUDRAFT_54075, COCSUDRAFT_61996, COCSUDRAFT_66324.
7) trans-2-Enoyl-OPC8-CoA <=> 3-Oxo-OPC8-CoA. 3-Hydroxy-OPC8-CoA <=> trans-2-Enoyl-OPC8-CoA + H2O (R07889, EC 4.2.1.17). Catalysed by enoyl-CoA hydratase/3-hydroxyacyl-CoA dehydrogenase: COCSUDRAFT_54823. Alternatively: 3-Hydroxy-OPC8-CoA + NAD+ <=> 3-Oxo-OPC8-CoA + NADH + H+ (R07890, EC 1.1.1.211, 1.1.1.35). Catalysed by enoyl-CoA hydratase/3-hydroxyacyl-CoA dehydrogenase: COCSUDRAFT_54823.
8) 3-Oxo-OPC8-CoA <=> OPC6-CoA. OPC6-CoA + Acetyl-CoA <=> CoA + 3-Oxo-OPC8-CoA (R07891, EC 2.3.1.16). Catalysed by acetyl-CoA acyltransferase 1: COCSUDRAFT_54043.
9) OPC6-CoA <=> trans-2-Enoyl-OPC6-CoA. OPC6-CoA + FAD <=> trans-2-Enoyl-OPC6-CoA + FADH2 (R07892, EC 1.3.3.6). Catalysed by acyl-CoA oxidase: COCSUDRAFT_37437, COCSUDRAFT_52469, COCSUDRAFT_54075, COCSUDRAFT_61996, COCSUDRAFT_66324.
10) trans-2-Enoyl-OPC6-CoA <=> 3-Oxo-OPC6-CoA. 3-Hydroxy-OPC6-CoA <=> trans-2-Enoyl-OPC6-CoA + H2O (R07893, EC 4.2.1.17). Catalysed by enoyl-CoA hydratase/3-hydroxyacyl-CoA dehydrogenase: COCSUDRAFT_54823. Alternatively: 3-Hydroxy-OPC6-CoA + NAD+ <=> 3-Oxo-OPC6-CoA + NADH + H+ (R07894, EC 1.1.1.211, 1.1.1.35). Catalysed by enoyl-CoA hydratase/3-hydroxyacyl-CoA dehydrogenase: COCSUDRAFT_54823.
11) 3-Oxo-OPC6-CoA <=> OPC4-CoA. OPC4-CoA + Acetyl-CoA <=> CoA + 3-Oxo-OPC6-CoA (R07895, EC 2.3.1.16). Catalysed by acetyl-CoA acyltransferase 1: COCSUDRAFT_54043.
12) OPC4-CoA <=> trans-2-Enoyl-OPC4-CoA. OPC4-CoA + FAD <=> trans-2-Enoyl-OPC4-CoA + FADH2 (R07896, EC 1.3.3.6). Catalysed by acyl-CoA oxidase: COCSUDRAFT_37437, COCSUDRAFT_52469, COCSUDRAFT_54075, COCSUDRAFT_61996, COCSUDRAFT_66324.
13) trans-2-Enoyl-OPC4-CoA <=> 3-Oxo-OPC4-CoA. 3-Hydroxy-OPC4-CoA <=> trans-2-Enoyl-OPC4-CoA + H2O (R07897, EC 4.2.1.17). Catalysed by enoyl-CoA hydratase/3-hydroxyacyl-CoA dehydrogenase: COCSUDRAFT_54823. Alternatively: 3-Hydroxy-OPC4-CoA + NAD+ <=> 3-Oxo-OPC4-CoA + NADH + H+ (R07898, EC 1.1.1.211, 1.1.1.35). Catalysed by enoyl-CoA hydratase/3-hydroxyacyl-CoA dehydrogenase: COCSUDRAFT_54823.
14) 3-Oxo-OPC4-CoA <=> (+)-7-Isojasmonic acid CoA. (+)-7-Isojasmonic acid CoA + Acetyl-CoA <=> CoA + 3-Oxo-OPC4-CoA (R07899, EC 2.3.1.16). Catalysed by acetyl-CoA acyltransferase 1: COCSUDRAFT_54043.
15) (+)-7-Isojasmonic acid CoA => (+)-7-Isojasmonic acid. Reaction R07902. No gene is listed for this step.

Reaction sequence 21 (genes listed for only part of it)
1) Chorismate <=> Isochorismate (R01717, EC 5.4.4.2). Catalysed by isochorismate synthase / 2-succinyl-5-enolpyruvyl-6-hydroxy-3-cyclohexene-1-carboxylate synthase / 2-succinyl-6-hydroxy-2,4-cyclohexadiene-1-carboxylate synthase / o-succinylbenzoate synthase: COCSUDRAFT_11397.
2) Isochorismate <=> 2-Succinyl-5-enolpyruvyl-6-hydroxy-3-cyclohexene-1-carboxylate. Isochorismate + 2-Oxoglutarate <=> 2-Succinyl-5-enolpyruvyl-6-hydroxy-3-cyclohexene-1-carboxylate + CO2 (R08165, EC 2.2.1.9). Catalysed by isochorismate synthase / 2-succinyl-5-enolpyruvyl-6-hydroxy-3-cyclohexene-1-carboxylate synthase / 2-succinyl-6-hydroxy-2,4-cyclohexadiene-1-carboxylate synthase / o-succinylbenzoate synthase: COCSUDRAFT_11397.
3) 2-Succinyl-5-enolpyruvyl-6-hydroxy-3-cyclohexene-1-carboxylate <=> (1R,6R)-6-Hydroxy-2-succinylcyclohexa-2,4-diene-1-carboxylate. 2-Succinyl-5-enolpyruvyl-6-hydroxy-3-cyclohexene-1-carboxylate <=> (1R,6R)-6-Hydroxy-2-succinylcyclohexa-2,4-diene-1-carboxylate + Pyruvate (R08166, EC 4.2.99.20). Catalysed by isochorismate synthase / 2-succinyl-5-enolpyruvyl-6-hydroxy-3-cyclohexene-1-carboxylate synthase / 2-succinyl-6-hydroxy-2,4-cyclohexadiene-1-carboxylate synthase / o-succinylbenzoate synthase: COCSUDRAFT_11397.
4) (1R,6R)-6-Hydroxy-2-succinylcyclohexa-2,4-diene-1-carboxylate <=> 2-Succinylbenzoate. 2-Succinylbenzoate + H2O <=> (1R,6R)-6-Hydroxy-2-succinylcyclohexa-2,4-diene-1-carboxylate (R04031, EC 4.2.1.113). Catalysed by isochorismate synthase / 2-succinyl-5-enolpyruvyl-6-hydroxy-3-cyclohexene-1-carboxylate synthase / 2-succinyl-6-hydroxy-2,4-cyclohexadiene-1-carboxylate synthase / o-succinylbenzoate synthase: COCSUDRAFT_11397.
5) 2-Succinylbenzoate <=> 2-Succinylbenzoyl-CoA. ATP + 2-Succinylbenzoate + CoA <=> AMP + Diphosphate + 2-Succinylbenzoyl-CoA (R04030, EC 6.2.1.26). Catalysed by o-succinylbenzoate---CoA ligase: COCSUDRAFT_61706.
6) 2-Succinylbenzoyl-CoA <=> 1,4-Dihydroxy-2-naphthoyl-CoA. 2-Succinylbenzoyl-CoA <=> 1,4-Dihydroxy-2-naphthoyl-CoA + H2O (R07263, EC 4.1.3.36). Catalysed by naphthoate synthase: COCSUDRAFT_37599.
7) 1,4-Dihydroxy-2-naphthoyl-CoA <=> 1,4-Dihydroxy-2-naphthoate. Reaction R07262. No gene is listed for this step.
8) 1,4-Dihydroxy-2-naphthoate => 2-Carboxy-1,4-naphthoquinone. Reaction R12254. No gene is listed for this step.
9) 2-Carboxy-1,4-naphthoquinone + Phytyl diphosphate <=> 2-Phytyl-1,4-naphthoquinone. Phytyl diphosphate + 2-Carboxy-1,4-naphthoquinone <=> 2-Phytyl-1,4-naphthoquinone + Diphosphate + CO2 (R12255, EC 2.5.1.130). Catalysed by 2-carboxy-1,4-naphthoquinone phytyltransferase: COCSUDRAFT_57519.
10) 2-Phytyl-1,4-naphthoquinone <=> Demethylphylloquinol. 2-Phytyl-1,4-naphthoquinone + NADPH + H+ <=> Demethylphylloquinol + NADP+ (R11061, EC 1.6.5.12). Catalysed by demethylphylloquinone reductase: COCSUDRAFT_12331.
11) Demethylphylloquinol <=> Phylloquinol. Demethylphylloquinol + S-Adenosyl-L-methionine <=> Phylloquinol + S-Adenosyl-L-homocysteine (R04994, EC 2.1.1.329). Catalysed by demethylphylloquinol methyltransferase: COCSUDRAFT_11335.

Reaction sequence 22 (genes listed for only part of it)
1) Geranylgeranyl diphosphate <=> Prephytoene diphosphate. 2 Geranylgeranyl diphosphate <=> Diphosphate + Prephytoene diphosphate (R02065, EC 2.5.1.32). Catalysed by 15-cis-phytoene synthase: COCSUDRAFT_52083.
2) Prephytoene diphosphate <=> 15-cis-Phytoene. Prephytoene diphosphate <=> Diphosphate + 15-cis-Phytoene (R04218, EC 2.5.1.32). Catalysed by 15-cis-phytoene synthase: COCSUDRAFT_52083.
3) 15-cis-Phytoene <=> 15,9'-dicis-Phytofluene. Reaction R09653. No gene is listed for this step.
4) 15,9'-dicis-Phytofluene <=> 9,15,9'-tricis-zeta-Carotene. Reaction R09654. No gene is listed for this step.
5) 9,15,9'-tricis-zeta-Carotene <=> 9,9'-dicis-zeta-Carotene (R09655, EC 5.2.1.12). Catalysed by zeta-carotene isomerase: COCSUDRAFT_53522.
6) 9,9'-dicis-zeta-Carotene <=> 7,9,9'-tricis-Neurosporene. 9,9'-dicis-zeta-Carotene + Quinone <=> 7,9,9'-tricis-Neurosporene + Hydroquinone (R09656, EC 1.3.5.6). Catalysed by zeta-carotene desaturase: COCSUDRAFT_35471.
7) 7,9,9'-tricis-Neurosporene <=> 7,9,7',9'-tetracis-Lycopene. 7,9,9'-tricis-Neurosporene + Quinone <=> 7,9,7',9'-tetracis-Lycopene + Hydroquinone (R09658, EC 1.3.5.6). Catalysed by zeta-carotene desaturase: COCSUDRAFT_35471.
8) 7,9,7',9'-tetracis-Lycopene <=> Lycopene (R07512, EC 5.2.1.13). Catalysed by prolycopene isomerase: COCSUDRAFT_52594.
9) From the product of step 2: 15-cis-Phytoene <=> all-trans-Phytofluene. Reaction R09692. No gene is listed for this step.
10) all-trans-Phytofluene <=> all-trans-zeta-Carotene. Reaction R04787. No gene is listed for this step.
11) all-trans-zeta-Carotene <=> all-trans-Neurosporene. all-trans-zeta-Carotene + Reduced acceptor + Oxygen <=> all-trans-Neurosporene + 2 H2O + Acceptor (R04798, EC 1.3.5.6). Catalysed by zeta-carotene desaturase: COCSUDRAFT_35471.
12) all-trans-Neurosporene <=> Lycopene. all-trans-Neurosporene + Reduced acceptor + Oxygen <=> Lycopene + Acceptor + 2 H2O (R04800, EC 1.3.5.6). Catalysed by zeta-carotene desaturase: COCSUDRAFT_35471.

Reaction sequence 23 (genes listed for only part of it)
1) L-Glutamyl-tRNA(Glu) <=> (S)-4-Amino-5-oxopentanoate. Reaction R04109 (COCSUDRAFT_14561), as in step 2 of reaction sequence 5.
2) (S)-4-Amino-5-oxopentanoate <=> 5-Aminolevulinate. Reaction R02272 (COCSUDRAFT_29973), as in step 3 of reaction sequence 5.
3) 5-Aminolevulinate <=> Porphobilinogen. Reaction R00036 (COCSUDRAFT_48948), as in step 4 of reaction sequence 5.
4) Porphobilinogen <=> Hydroxymethylbilane. Reaction R00084 (COCSUDRAFT_53003), as in step 5 of reaction sequence 5.
5) Hydroxymethylbilane <=> Uroporphyrinogen III. Reaction R03165 (COCSUDRAFT_37532), as in step 6 of reaction sequence 5.
6) Uroporphyrinogen III <=> Precorrin 2. 2 S-Adenosyl-L-methionine + Uroporphyrinogen III <=> 2 S-Adenosyl-L-homocysteine + Precorrin 2 (R03194, EC 2.1.1.107). Catalysed by uroporphyrin-III C-methyltransferase: COCSUDRAFT_27543.
7) Precorrin 2 <=> Sirohydrochlorin. Reaction R03947. No gene is listed for this step.
8) Sirohydrochlorin <=> Siroheme. Siroheme + 2 H+ <=> Fe2+ + Sirohydrochlorin (R02864, EC 4.99.1.4). Catalysed by sirohydrochlorin ferrochelatase: COCSUDRAFT_20050.

Reaction sequence 24 (genes listed for only part of it)
1) Acetyl-CoA + Oxaloacetate <=> Citrate. Citrate + CoA <=> Acetyl-CoA + H2O + Oxaloacetate (R00351, EC 2.3.3.1). Catalysed by citrate synthase: COCSUDRAFT_29458, COCSUDRAFT_52535.
2) Citrate <=> cis-Aconitate. Citrate <=> cis-Aconitate + H2O (R01325, EC 4.2.1.3). Catalysed by aconitate hydratase: COCSUDRAFT_27212.
3) cis-Aconitate <=> Isocitrate. Isocitrate <=> cis-Aconitate + H2O (R01900, EC 4.2.1.3). Catalysed by aconitate hydratase: COCSUDRAFT_27212.
4) Isocitrate <=> Glyoxylate. Reaction R00479. No gene is listed for this step.
5) Acetyl-CoA + Glyoxylate <=> (S)-Malate. (S)-Malate + CoA <=> Acetyl-CoA + H2O + Glyoxylate (R00472, EC 2.3.3.9). Catalysed by malate synthase: COCSUDRAFT_30369.
6) (S)-Malate <=> Oxaloacetate. (S)-Malate + NAD+ <=> Oxaloacetate + NADH + H+ (R00342, EC 1.1.1.37). Catalysed by malate dehydrogenase: COCSUDRAFT_22780, COCSUDRAFT_29829; malate dehydrogenase: COCSUDRAFT_14794, COCSUDRAFT_22460, COCSUDRAFT_54363.

Reaction sequence 25 (genes listed for only part of it)
1) Ammonia <=> L-Glutamine. ATP + L-Glutamate + Ammonia <=> ADP + Orthophosphate + L-Glutamine (R00253, EC 6.3.1.2). Catalysed by glutamine synthetase: COCSUDRAFT_23194, COCSUDRAFT_23517, COCSUDRAFT_30043, COCSUDRAFT_31742.
2) L-Glutamine <=> Carbamoyl phosphate. 2 ATP + L-Glutamine + HCO3- + H2O <=> 2 ADP + Orthophosphate + L-Glutamate + Carbamoyl phosphate (R00575, EC 6.3.5.5). Catalysed by carbamoyl-phosphate synthase large subunit: COCSUDRAFT_25106; carbamoyl-phosphate synthase small subunit: COCSUDRAFT_54860.
3) Carbamoyl phosphate <=> L-Citrulline. Carbamoyl phosphate + L-Ornithine <=> Orthophosphate + L-Citrulline (R01398, EC 2.1.3.3). Catalysed by ornithine carbamoyltransferase: COCSUDRAFT_56472.
4) L-Citrulline <=> N-(L-Arginino)succinate. ATP + L-Citrulline + L-Aspartate <=> AMP + Diphosphate + N-(L-Arginino)succinate (R01954, EC 6.3.4.5). Catalysed by argininosuccinate synthase: COCSUDRAFT_54950.
5) N-(L-Arginino)succinate <=> L-Arginine. N-(L-Arginino)succinate <=> Fumarate + L-Arginine (R01086, EC 4.3.2.1). Catalysed by argininosuccinate lyase: COCSUDRAFT_42456.
6) L-Arginine <=> CO2 + Ammonia. Reaction R13308. No gene is listed for this step.

Reaction sequence 26 (genes listed for only part of it)
1) L-Valine <=> 3-Methyl-2-oxobutanoic acid. Reaction R01214 (COCSUDRAFT_26582, COCSUDRAFT_63092), as in step 5 of reaction sequence 3.
2) 3-Methyl-2-oxobutanoic acid <=> 2-Dehydropantoate. 5,10-Methylenetetrahydrofolate + 3-Methyl-2-oxobutanoic acid + H2O <=> Tetrahydrofolate + 2-Dehydropantoate (R01226, EC 2.1.2.11). Catalysed by 3-methyl-2-oxobutanoate hydroxymethyltransferase: COCSUDRAFT_29548.
3) 2-Dehydropantoate <=> (R)-Pantoate. Reaction R02472. No gene is listed for this step.
4) New starting compound: L-Aspartate <=> beta-Alanine. L-Aspartate <=> beta-Alanine + CO2 (R00489, EC 4.1.1.15). Catalysed by glutamate decarboxylase: COCSUDRAFT_38146, COCSUDRAFT_48485, COCSUDRAFT_54732.
5) (R)-Pantoate + beta-Alanine <=> Pantothenate. ATP + (R)-Pantoate + beta-Alanine <=> AMP + Diphosphate + Pantothenate (R02473, EC 6.3.2.1). Catalysed by pantoate--beta-alanine ligase: COCSUDRAFT_12975.

Reaction sequence 27 (genes listed for only part of it)
1) D-Glucose 1-phosphate <=> ADP-glucose. ATP + D-Glucose 1-phosphate <=> Diphosphate + ADP-glucose (R00948, EC 2.7.7.27). Catalysed by glucose-1-phosphate adenylyltransferase: COCSUDRAFT_14582, COCSUDRAFT_28274, COCSUDRAFT_29736.
2) ADP-glucose <=> Amylose. ADP-glucose + Amylose <=> ADP + Amylose (R02421, EC 2.4.1.21, 2.4.1.242). Catalysed by starch synthase: COCSUDRAFT_14487, COCSUDRAFT_21033, COCSUDRAFT_23446, COCSUDRAFT_30877, COCSUDRAFT_34675, COCSUDRAFT_66167; granule-bound starch synthase: COCSUDRAFT_54144.
3) Amylose <=> Starch (R02110, EC 2.4.1.18). Catalysed by 1,4-alpha-glucan branching enzyme: COCSUDRAFT_25768, COCSUDRAFT_52862.
4) Starch <=> Maltodextrin. Starch + n H2O <=> (n+1) Maltodextrin (R11261, EC 3.2.1.68). Catalysed by isoamylase: COCSUDRAFT_25887, COCSUDRAFT_27254.
5) Maltodextrin <=> 1-alpha-D-[(1->4)-alpha-D-Glucosyl](n-1)-alpha-D-glucopyranoside. Reaction R01824. No gene is listed for this step.
6) 1-alpha-D-[(1->4)-alpha-D-Glucosyl](n-1)-alpha-D-glucopyranoside <=> alpha,alpha-Trehalose. Reaction R11256. No gene is listed for this step.

Reaction sequence 28
1) Chorismate <=> Prephenate. Reaction R01715 (COCSUDRAFT_23610), as in step 1 of reaction sequence 17.
2) Prephenate <=> Phenylpyruvate. Prephenate <=> Phenylpyruvate + H2O + CO2 (R01373, EC 4.2.1.51, 4.2.1.91). Catalysed by arogenate/prephenate dehydratase: COCSUDRAFT_12515.
3) Phenylpyruvate <=> L-Phenylalanine. L-Phenylalanine + 2-Oxoglutarate <=> Phenylpyruvate + L-Glutamate (R00694, EC 2.6.1.1, 2.6.1.9). Catalysed by aspartate aminotransferase, chloroplastic: COCSUDRAFT_26357; histidinol-phosphate aminotransferase: COCSUDRAFT_20907; aspartate aminotransferase, cytoplasmic: COCSUDRAFT_54664; aspartate aminotransferase, mitochondrial: COCSUDRAFT_18195; bifunctional aspartate aminotransferase and glutamate/aspartate-prephenate aminotransferase: COCSUDRAFT_66020.

Reaction sequence 29 (genes listed for only part of it)
1) L-Methionine <=> S-Adenosyl-L-methionine. Orthophosphate + Diphosphate + S-Adenosyl-L-methionine <=> ATP + L-Methionine + H2O (R00177, EC 2.5.1.6). Catalysed by S-adenosylmethionine synthetase: COCSUDRAFT_26819.
2) S-Adenosyl-L-methionine <=> 1-Aminocyclopropane-1-carboxylate. S-Adenosyl-L-methionine <=> 1-Aminocyclopropane-1-carboxylate + 5'-Methylthioadenosine (R00179, EC 4.4.1.14). Catalysed by 1-aminocyclopropane-1-carboxylate synthase: COCSUDRAFT_57347.
3) 1-Aminocyclopropane-1-carboxylate <=> Ethylene. Reaction R07214. No gene is listed for this step.

Reaction sequence 30 (genes listed for only part of it)
1) L-Tryptophan <=> Tryptamine. L-Tryptophan <=> Tryptamine + CO2 (R00685, EC 4.1.1.105, 4.1.1.28). Catalysed by aromatic-L-amino-acid/L-tryptophan decarboxylase: COCSUDRAFT_24164.
2) Tryptamine <=> Serotonin. Reaction R12659. No gene is listed for this step.
3) Serotonin <=> N-Acetylserotonin. Acetyl-CoA + Serotonin <=> CoA + N-Acetylserotonin (R02911, EC 2.3.1.87). Catalysed by aralkylamine N-acetyltransferase: COCSUDRAFT_20526, COCSUDRAFT_8782.
4) N-Acetylserotonin <=> Melatonin. Reaction R03130. No gene is listed for this step.

Further reactions
(S)-2,3-Epoxysqualene <=> Cycloartenol (R03200, EC 5.4.99.8). Catalysed by cycloartenol synthase: COCSUDRAFT_54267.
Cycloeucalenol <=> Obtusifoliol (R03775, EC 5.5.1.9). Catalysed by cycloeucalenol cycloisomerase: COCSUDRAFT_65481.
Obtusifoliol <=> 4alpha-Methyl-5alpha-ergosta-8,14,24(28)-trien-3beta-ol. Obtusifoliol + 3 [Reduced NADPH---hemoprotein reductase] + 3 Oxygen <=> 4alpha-Methyl-5alpha-ergosta-8,14,24(28)-trien-3beta-ol + Formate + 3 [Oxidized NADPH---hemoprotein reductase] + 4 H2O (R05731, EC 1.14.14.154). Catalysed by sterol 14alpha-demethylase: COCSUDRAFT_54016.
4alpha-Methylfecosterol <=> 24-Methylenelophenol (R07484, EC 5.3.3.5). Catalysed by cholestenol Delta-isomerase: COCSUDRAFT_13584.
24-Methylenelophenol <=> 24-Ethylidenelophenol. S-Adenosyl-L-methionine + 24-Methylenelophenol <=> S-Adenosyl-L-homocysteine + 24-Ethylidenelophenol (R05776, EC 2.1.1.143). Catalysed by 24-methylenesterol C-methyltransferase: COCSUDRAFT_27964.
Delta7-Avenasterol <=> 5-Dehydroavenasterol. Delta7-Avenasterol + 2 Ferrocytochrome b5 + Oxygen + 2 H+ <=> 5-Dehydroavenasterol + 2 Ferricytochrome b5 + 2 H2O (R07486, EC 1.14.19.20). Catalysed by Delta7-sterol 5-desaturase: COCSUDRAFT_15746.
5-Dehydroavenasterol <=> Isofucosterol (R07487, EC 1.3.1.21). Catalysed by 7-dehydrocholesterol reductase: COCSUDRAFT_40065.
Episterol <=> 5-Dehydroepisterol. Episterol + 2 Ferrocytochrome b5 + Oxygen + 2 H+ <=> 5-Dehydroepisterol + 2 Ferricytochrome b5 + 2 H2O (R07491, EC 1.14.19.20). Catalysed by Delta7-sterol 5-desaturase: COCSUDRAFT_15746.
5-Dehydroepisterol <=> 24-Methylenecholesterol (R07492, EC 1.3.1.21). Catalysed by 7-dehydrocholesterol reductase: COCSUDRAFT_40065.
trans,trans-Farnesyl diphosphate <=> Presqualene diphosphate. 2 trans,trans-Farnesyl diphosphate <=> Diphosphate + Presqualene diphosphate (R00702, EC 2.5.1.21). Catalysed by farnesyl-diphosphate farnesyltransferase: COCSUDRAFT_35284.
Presqualene diphosphate <=> Squalene. Presqualene diphosphate + NADPH + H+ <=> Diphosphate + Squalene + NADP+ (R02872, EC 2.5.1.21). Catalysed by farnesyl-diphosphate farnesyltransferase: COCSUDRAFT_35284.
Squalene <=> (S)-2,3-Epoxysqualene. Squalene + Oxygen + [Reduced NADPH---hemoprotein reductase] <=> (S)-2,3-Epoxysqualene + [Oxidized NADPH---hemoprotein reductase] + H2O (R02874, EC 1.14.14.17). Catalysed by squalene monooxygenase: COCSUDRAFT_53930.
Lanosterol <=> 4,4-Dimethyl-5alpha-cholesta-8,14,24-trien-3beta-ol. Lanosterol + 3 [Reduced NADPH---hemoprotein reductase] + 3 Oxygen <=> 4,4-Dimethyl-5alpha-cholesta-8,14,24-trien-3beta-ol + Formate + 3 [Oxidized NADPH---hemoprotein reductase] + 4 H2O (R05640, EC 1.14.14.154). Catalysed by sterol 14alpha-demethylase: COCSUDRAFT_54016.
4alpha-Methylzymosterol-4-carboxylate <=> 3-Keto-4-methylzymosterol. 4alpha-Methylzymosterol-4-carboxylate + NADP+ <=> 3-Keto-4-methylzymosterol + NADPH + H+ + CO2 (R07494, EC 1.1.1.170). Catalysed by sterol-4alpha-carboxylate 3-dehydrogenase (decarboxylating): COCSUDRAFT_54657.
4alpha-Carboxy-5alpha-cholesta-8,24-dien-3beta-ol <=> Zymosterone. 4alpha-Carboxy-5alpha-cholesta-8,24-dien-3beta-ol + NADP+ <=> Zymosterone + NADPH + H+ + CO2 (R12404, EC 1.1.1.170). Catalysed by sterol-4alpha-carboxylate 3-dehydrogenase (decarboxylating): COCSUDRAFT_54657.
Acetyl-CoA <=> Acetoacetyl-CoA. 2 Acetyl-CoA <=> CoA + Acetoacetyl-CoA (R00238, EC 2.3.1.16, 2.3.1.9). Catalysed by acetyl-CoA C-acetyltransferase: COCSUDRAFT_37141; acetyl-CoA acyltransferase 1: COCSUDRAFT_54043.
Acetoacetyl-CoA + Acetyl-CoA <=> (S)-3-Hydroxy-3-methylglutaryl-CoA. (S)-3-Hydroxy-3-methylglutaryl-CoA + CoA <=> Acetyl-CoA + H2O + Acetoacetyl-CoA (R01978, EC 2.3.3.10). Catalysed by hydroxymethylglutaryl-CoA synthase: COCSUDRAFT_27385.
2,5-Diamino-6-(5-phospho-D-ribosylamino)pyrimidin-4(3H)-one <=> 5-Amino-6-(5'-phosphoribosylamino)uracil. 2,5-Diamino-6-(5-phospho-D-ribosylamino)pyrimidin-4(3H)-one + H2O <=> 5-Amino-6-(5'-phosphoribosylamino)uracil + Ammonia (R03459, EC 3.5.4.26). Catalysed by diaminohydroxyphosphoribosylaminopyrimidine deaminase / 5-amino-6-(5-phosphoribosylamino)uracil reductase: COCSUDRAFT_11696.
5-Amino-6-(5'-phosphoribosylamino)uracil <=> 5-Amino-6-(5'-phospho-D-ribitylamino)uracil. 5-Amino-6-(5'-phospho-D-ribitylamino)uracil + NADP+ <=> 5-Amino-6-(5'-phosphoribosylamino)uracil + NADPH + H+ (R03458, EC 1.1.1.193). Catalysed by diaminohydroxyphosphoribosylaminopyrimidine deaminase / 5-amino-6-(5-phosphoribosylamino)uracil reductase: COCSUDRAFT_11696.
5-Amino-6-(5'-phospho-D-ribitylamino)uracil <=> 5-Amino-6-(1-D-ribitylamino)uracil. 5-Amino-6-(5'-phospho-D-ribitylamino)uracil + H2O <=> 5-Amino-6-(1-D-ribitylamino)uracil + Orthophosphate (R07280, EC 3.1.3.104). Catalysed by 5-amino-6-(5-phospho-D-ribitylamino)uracil phosphatase: COCSUDRAFT_26921.
5-Amino-6-(1-D-ribitylamino)uracil + L-3,4-Dihydroxybutan-2-one 4-phosphate <=> 6,7-Dimethyl-8-(D-ribityl)lumazine. 5-Amino-6-(1-D-ribitylamino)uracil + L-3,4-Dihydroxybutan-2-one 4-phosphate <=> 6,7-Dimethyl-8-(D-ribityl)lumazine + 2 H2O + Orthophosphate (R04457, EC 2.5.1.78). Catalysed by 6,7-dimethyl-8-ribityllumazine synthase: COCSUDRAFT_62321.
6,7-Dimethyl-8-(D-ribityl)lumazine <=> Riboflavin. 2 6,7-Dimethyl-8-(D-ribityl)lumazine <=> Riboflavin + 5-Amino-6-(1-D-ribitylamino)uracil (R00066, EC 2.5.1.9). Catalysed by riboflavin synthase: COCSUDRAFT_44812.
Riboflavin <=> FMN. ATP + Riboflavin <=> ADP + FMN (R00549, EC 2.7.1.26). Catalysed by riboflavin kinase: COCSUDRAFT_46821; riboflavin kinase / FMN hydrolase: COCSUDRAFT_53673.
FMN <=> FAD. ATP + FMN <=> Diphosphate + FAD (R00161, EC 2.7.7.2). Catalysed by FAD synthetase: COCSUDRAFT_17414.
4-Hydroxybenzoate + all-trans-Polyprenyl diphosphate <=> 4-Hydroxy-3-polyprenylbenzoate. all-trans-Polyprenyl diphosphate + 4-Hydroxybenzoate <=> 4-Hydroxy-3-polyprenylbenzoate + Diphosphate (R05000, EC 2.5.1.39). Catalysed by 4-hydroxybenzoate polyprenyltransferase: COCSUDRAFT_34769.
2-Methoxy-6-all-trans-polyprenyl-1,4-benzoquinol <=> 5-Methoxy-2-methyl-3-(all-trans-polyprenyl)benzene-1,4-diol. S-Adenosyl-L-methionine + 2-Methoxy-6-all-trans-polyprenyl-1,4-benzoquinol <=> S-Adenosyl-L-homocysteine + 5-Methoxy-2-methyl-3-(all-trans-polyprenyl)benzene-1,4-diol (R09737, EC 2.1.1.201). Catalysed by 2-methoxy-6-polyprenyl-1,4-benzoquinol methylase: COCSUDRAFT_41267.
Indoleglycerol phosphate <=> Indole. Indoleglycerol phosphate <=> Indole + D-Glyceraldehyde 3-phosphate (R02340, EC 4.2.1.20). Catalysed by tryptophan synthase alpha chain: COCSUDRAFT_35786; tryptophan synthase beta chain: COCSUDRAFT_54533.
Canthaxanthin <=> Phoenicoxanthin. Canthaxanthin + 2 Reduced ferredoxin + H+ + Oxygen <=> Phoenicoxanthin + 2 Oxidized ferredoxin + H2O (R07568, EC 1.14.15.24). Catalysed by beta-carotene 3-hydroxylase: COCSUDRAFT_30875.
Phoenicoxanthin <=> Astaxanthin. Phoenicoxanthin + 2 Reduced ferredoxin + H+ + Oxygen <=> Astaxanthin + 2 Oxidized ferredoxin + H2O (R07572, EC 1.14.15.24). Catalysed by beta-carotene 3-hydroxylase: COCSUDRAFT_30875.
L-Arogenate <=> L-Phenylalanine. L-Arogenate <=> L-Phenylalanine + H2O + CO2 (R00691, EC 4.2.1.51, 4.2.1.91). Catalysed by arogenate/prephenate dehydratase: COCSUDRAFT_12515.
L-Glutamate + L-Cysteine => gamma-L-Glutamyl-L-cysteine. ATP + L-Glutamate + L-Cysteine <=> ADP + Orthophosphate + gamma-L-Glutamyl-L-cysteine (R00894, EC 6.3.2.2). Catalysed by glutamate---cysteine ligase: COCSUDRAFT_29492.
trans,trans-Farnesyl diphosphate <=> ditrans,polycis-Polyprenyl diphosphate. trans,trans-Farnesyl diphosphate + n Isopentenyl diphosphate <=> ditrans,polycis-Polyprenyl diphosphate + n Diphosphate (R05556, EC 2.5.1.87). Catalysed by ditrans,polycis-polyprenyl diphosphate synthase: COCSUDRAFT_11314.
trans,trans-Farnesyl diphosphate <=> S-Farnesyl protein. trans,trans-Farnesyl diphosphate + Protein-cysteine <=> S-Farnesyl protein + Diphosphate (R09844, EC 2.5.1.58). Catalysed by protein farnesyltransferase subunit beta: COCSUDRAFT_17363; protein farnesyltransferase/geranylgeranyltransferase type-1 subunit alpha: COCSUDRAFT_29686.
S-Farnesyl protein <=> Protein C-terminal S-farnesyl-L-cysteine. S-Farnesyl protein + H2O <=> Protein C-terminal S-farnesyl-L-cysteine + Peptide (R09845, EC 3.4.24.84). Catalysed by STE24 endopeptidase: COCSUDRAFT_27312; intramembrane prenyl-peptidase: COCSUDRAFT_14314.
Protein C-terminal S-farnesyl-L-cysteine <=> Protein C-terminal S-farnesyl-L-cysteine methyl ester. S-Adenosyl-L-methionine + Protein C-terminal S-farnesyl-L-cysteine <=> S-Adenosyl-L-homocysteine + Protein C-terminal S-farnesyl-L-cysteine methyl ester (R04496, EC 2.1.1.100). Catalysed by protein-S-isoprenylcysteine O-methyltransferase: COCSUDRAFT_32207.
Farnesylcysteine <=> 2-trans,6-trans-Farnesal. Farnesylcysteine + Oxygen + H2O <=> 2-trans,6-trans-Farnesal + L-Cysteine + Hydrogen peroxide (R09562, EC 1.8.3.5, 1.8.3.6). Catalysed by prenylcysteine oxidase / farnesylcysteine lyase: COCSUDRAFT_47763.

Name of this pathway: Biosynthesis of secondary metabolites - Coccomyxa subellipsoidea
KEGG pathway csl01110
